A KEGG organism pathway
Organism: Taylorella asinigenitalis 14/45 (Prokaryotes > Bacteria > Betaproteobacteria > Taylorella)
Projected from a reference pathway through KEGG orthologs, so not all of it need apply to this organism.

Reaction sequence 1:
Step 1: Oxaloacetate + Acetyl-CoA => Citrate. Citrate + CoA <=> Acetyl-CoA + H2O + Oxaloacetate (R00351, EC 2.3.3.1). Catalysed by citrate synthase: gltA (KUM_0435).
Step 2: Citrate => Isocitrate. Citrate <=> cis-Aconitate + H2O (R01325, EC 4.2.1.3). Catalysed by aconitate hydratase 2 / 2-methylisocitrate dehydratase: acnB (KUM_0364). Then: Isocitrate <=> cis-Aconitate + H2O (R01900, EC 4.2.1.3). Catalysed by aconitate hydratase 2 / 2-methylisocitrate dehydratase: acnB. Alternatively: Citrate <=> Isocitrate (R01324, EC 4.2.1.3). Catalysed by aconitate hydratase 2 / 2-methylisocitrate dehydratase: acnB.
Step 3: Isocitrate => 2-Oxoglutarate. Isocitrate + NADP+ <=> Oxalosuccinate + NADPH + H+ (R01899, EC 1.1.1.42). Catalysed by isocitrate dehydrogenase: icd (KUM_0491). Then: Oxalosuccinate <=> 2-Oxoglutarate + CO2 (R00268, EC 1.1.1.42). Catalysed by isocitrate dehydrogenase: icd. Alternatively: Isocitrate + NADP+ <=> 2-Oxoglutarate + CO2 + NADPH + H+ (R00267, EC 1.1.1.42). Catalysed by isocitrate dehydrogenase: icd.

Reaction sequence 2:
Step 1: 3-Methyl-2-oxobutanoic acid + Acetyl-CoA => alpha-Isopropylmalate. alpha-Isopropylmalate + CoA <=> Acetyl-CoA + 3-Methyl-2-oxobutanoic acid + H2O (R01213, EC 2.3.3.13). Catalysed by 2-isopropylmalate synthase: leuA (KUM_0929).
Step 2: alpha-Isopropylmalate => (2R,3S)-3-Isopropylmalate. alpha-Isopropylmalate <=> 2-Isopropylmaleate + H2O (R03968, EC 4.2.1.33). Catalysed by 3-isopropylmalate/(R)-2-methylmalate dehydratase large subunit: leuC2 (KUM_0021); 3-isopropylmalate/(R)-2-methylmalate dehydratase small subunit: leuD1 (KUM_0022). Then: (2R,3S)-3-Isopropylmalate <=> 2-Isopropylmaleate + H2O (R04001, EC 4.2.1.33). Catalysed by 3-isopropylmalate/(R)-2-methylmalate dehydratase large subunit: leuC2; 3-isopropylmalate/(R)-2-methylmalate dehydratase small subunit: leuD1.
Step 3: (2R,3S)-3-Isopropylmalate => 4-Methyl-2-oxopentanoate. (2R,3S)-3-Isopropylmalate + NAD+ <=> (2S)-2-Isopropyl-3-oxosuccinate + NADH + H+ (R04426, EC 1.1.1.85). Catalysed by 3-isopropylmalate dehydrogenase: leuB (KUM_0023). Then: 4-Methyl-2-oxopentanoate + CO2 <=> (2S)-2-Isopropyl-3-oxosuccinate (R01652). Non-enzymatic.

Reaction sequence 3 (genes listed for only part of it):
Step 1: Pyruvate => (S)-2-Acetolactate. (S)-2-Acetolactate + CO2 <=> 2 Pyruvate (R00226, EC 2.2.1.6). Catalysed by acetolactate synthase I/II/III large subunit: ilvI (KUM_0349); acetolactate synthase I/III small subunit: ilvH (KUM_0348).
Step 2: (S)-2-Acetolactate <=> 3-Hydroxy-3-methyl-2-oxobutanoic acid (R05071, EC 1.1.1.86). Catalysed by ketol-acid reductoisomerase: ilvC (KUM_0347).
Step 3: 3-Hydroxy-3-methyl-2-oxobutanoic acid => (R)-2,3-Dihydroxy-3-methylbutanoate. (R)-2,3-Dihydroxy-3-methylbutanoate + NADP+ <=> 3-Hydroxy-3-methyl-2-oxobutanoic acid + NADPH + H+ (R04440, EC 1.1.1.86). Catalysed by ketol-acid reductoisomerase: ilvC.
* Alternative to steps 2-3: (S)-2-Acetolactate => (R)-2,3-Dihydroxy-3-methylbutanoate. (R)-2,3-Dihydroxy-3-methylbutanoate + NADP+ <=> (S)-2-Acetolactate + NADPH + H+ (R04439, EC 1.1.1.86). Catalysed by ketol-acid reductoisomerase: ilvC.
Step 4: (R)-2,3-Dihydroxy-3-methylbutanoate => 3-Methyl-2-oxobutanoic acid. (R)-2,3-Dihydroxy-3-methylbutanoate <=> 3-Methyl-2-oxobutanoic acid + H2O (R04441, EC 4.2.1.9). Catalysed by dihydroxy-acid dehydratase: KUM_1355, KUM_1421.
Step 5: 3-Methyl-2-oxobutanoic acid <=> L-Valine. Reaction R01214. No gene is listed for this step.
Step 6: New starting compound: 2-Oxobutanoate => (S)-2-Aceto-2-hydroxybutanoate. Pyruvate + 2-Oxobutanoate <=> (S)-2-Aceto-2-hydroxybutanoate + CO2 (R08648, EC 2.2.1.6). Catalysed by acetolactate synthase I/II/III large subunit: ilvI; acetolactate synthase I/III small subunit: ilvH.
Step 7: (S)-2-Aceto-2-hydroxybutanoate <=> (R)-3-Hydroxy-3-methyl-2-oxopentanoate (R05069, EC 1.1.1.86). Catalysed by ketol-acid reductoisomerase: ilvC.
Step 8: (R)-3-Hydroxy-3-methyl-2-oxopentanoate => (R)-2,3-Dihydroxy-3-methylpentanoate. (R)-2,3-Dihydroxy-3-methylpentanoate + NADP+ <=> (R)-3-Hydroxy-3-methyl-2-oxopentanoate + NADPH + H+ (R05068, EC 1.1.1.86). Catalysed by ketol-acid reductoisomerase: ilvC.
Step 9: (R)-2,3-Dihydroxy-3-methylpentanoate => (S)-3-Methyl-2-oxopentanoic acid. (R)-2,3-Dihydroxy-3-methylpentanoate <=> (S)-3-Methyl-2-oxopentanoic acid + H2O (R05070, EC 4.2.1.9). Catalysed by dihydroxy-acid dehydratase: KUM_1355, KUM_1421.
Step 10: (S)-3-Methyl-2-oxopentanoic acid <=> L-Isoleucine. Reaction R02199. No gene is listed for this step.

Reaction sequence 4 (genes listed for only part of it):
Step 1: L-Glutamate => N-Acetyl-L-glutamate. Reaction R00259. No gene is listed for this step.
Step 2: N-Acetyl-L-glutamate => N-Acetyl-L-glutamate 5-phosphate. ATP + N-Acetyl-L-glutamate <=> ADP + N-Acetyl-L-glutamate 5-phosphate (R02649, EC 2.7.2.8). Catalysed by acetylglutamate kinase: KUM_1156.
Step 3: N-Acetyl-L-glutamate 5-phosphate => N-Acetyl-L-glutamate 5-semialdehyde. N-Acetyl-L-glutamate 5-semialdehyde + Orthophosphate + NADP+ <=> N-Acetyl-L-glutamate 5-phosphate + NADPH + H+ (R03443, EC 1.2.1.38). Catalysed by N-acetyl-gamma-glutamyl-phosphate reductase: KUM_1158.
Step 4: N-Acetyl-L-glutamate 5-semialdehyde => N-Acetylornithine. N-Acetylornithine + 2-Oxoglutarate <=> N-Acetyl-L-glutamate 5-semialdehyde + L-Glutamate (R02283, EC 2.6.1.11). Catalysed by acetylornithine/N-succinyldiaminopimelate aminotransferase: argD (KUM_1157).
Step 5: N-Acetylornithine => L-Ornithine. Reaction R00669 or R02282. No gene is listed for this step.

Reaction sequence 5 (genes listed for only part of it):
Step 1: Pyruvate => (R)-2-Methylmalate. Reaction R07399. No gene is listed for this step.
Step 2: (R)-2-Methylmalate => 2-Methylmaleate. (R)-2-Methylmalate <=> 2-Methylmaleate + H2O (R03896, EC 4.2.1.35). Catalysed by 3-isopropylmalate/(R)-2-methylmalate dehydratase large subunit: leuC2; 3-isopropylmalate/(R)-2-methylmalate dehydratase small subunit: leuD1.
Step 3: 2-Methylmaleate => D-erythro-3-Methylmalate. 2-Methylmaleate + H2O <=> D-erythro-3-Methylmalate (R03898, EC 4.2.1.35). Catalysed by 3-isopropylmalate/(R)-2-methylmalate dehydratase large subunit: leuC2; 3-isopropylmalate/(R)-2-methylmalate dehydratase small subunit: leuD1.
Step 4: D-erythro-3-Methylmalate => 2-Oxobutanoate. 2-Oxobutanoate + CO2 + NADH + H+ <=> D-erythro-3-Methylmalate + NAD+ (R00994, EC 1.1.1.85). Catalysed by 3-isopropylmalate dehydrogenase: leuB.

Further reactions:
* L-Aspartate => 4-Phospho-L-aspartate. ATP + L-Aspartate <=> ADP + 4-Phospho-L-aspartate (R00480, EC 2.7.2.4). Catalysed by aspartate kinase: ask (KUM_0370).
* 4-Phospho-L-aspartate => L-Aspartate 4-semialdehyde. L-Aspartate 4-semialdehyde + Orthophosphate + NADP+ <=> 4-Phospho-L-aspartate + NADPH + H+ (R02291, EC 1.2.1.11). Catalysed by aspartate-semialdehyde dehydrogenase: asd (KUM_0024).
* 2-Oxoglutarate => Succinyl-CoA. 2-Oxoglutarate + CoA + NAD+ <=> Succinyl-CoA + CO2 + NADH + H+ (R08549, EC 1.2.1.105). Catalysed by 2-oxoglutarate dehydrogenase E1 component: sucA (KUM_0461); dihydrolipoyl dehydrogenase: lpdA (KUM_0115), odhL (KUM_0463); 2-oxoglutarate dehydrogenase E2 component (dihydrolipoamide succinyltransferase): KUM_0462.
* 2-Oxoadipate => Glutaryl-CoA. 2-Oxoadipate + CoA + NAD+ <=> Glutaryl-CoA + CO2 + NADH + H+ (R01933, EC 1.2.1.-). Catalysed by dihydrolipoyl dehydrogenase: lpdA, odhL; 2-oxoglutarate dehydrogenase E2 component (dihydrolipoamide succinyltransferase): KUM_0462.
* 2-Oxoadipate <=> L-2-Aminoadipate. L-2-Aminoadipate + 2-Oxoglutarate <=> 2-Oxoadipate + L-Glutamate (R01939, EC 2.6.1.39). Catalysed by 2-aminoadipate transaminase: KUM_0365.
* Pyruvate => Acetyl-CoA. Pyruvate + CoA + NAD+ <=> Acetyl-CoA + CO2 + NADH + H+ (R00209, EC 1.2.1.104). Catalysed by pyruvate dehydrogenase E1 component: aceE (KUM_0117); dihydrolipoyl dehydrogenase: lpdA, odhL; pyruvate dehydrogenase E2 component (dihydrolipoyllysine-residue acetyltransferase): aceF (KUM_0116).
* 3-Methyl-2-oxobutanoic acid => 2-Methylpropanoyl-CoA. 3-Methyl-2-oxobutanoic acid + CoA + NAD+ <=> 2-Methylpropanoyl-CoA + CO2 + NADH + H+ (R01210, EC 1.2.1.25). Catalysed by dihydrolipoyl dehydrogenase: lpdA, odhL.
* (S)-3-Methyl-2-oxopentanoic acid => (S)-2-Methylbutanoyl-CoA. (S)-3-Methyl-2-oxopentanoic acid + CoA + NAD+ <=> (S)-2-Methylbutanoyl-CoA + CO2 + NADH + H+ (R03171, EC 1.2.1.25). Catalysed by dihydrolipoyl dehydrogenase: lpdA, odhL.
* alpha-Isopropylmalate => (2R,3S)-3-Isopropylmalate. (2R,3S)-3-Isopropylmalate <=> alpha-Isopropylmalate (R10170, EC 4.2.1.33). Catalysed by 3-isopropylmalate/(R)-2-methylmalate dehydratase large subunit: leuC2; 3-isopropylmalate/(R)-2-methylmalate dehydratase small subunit: leuD1.
* (2R,3S)-3-Isopropylmalate => 4-Methyl-2-oxopentanoate. (2R,3S)-3-Isopropylmalate + NAD+ <=> 4-Methyl-2-oxopentanoate + CO2 + NADH + H+ (R10052, EC 1.1.1.85). Catalysed by 3-isopropylmalate dehydrogenase: leuB.
* 4-Methyl-2-oxopentanoate => 3-Methylbutanoyl-CoA. 4-Methyl-2-oxopentanoate + CoA + NAD+ <=> 3-Methylbutanoyl-CoA + CO2 + NADH + H+ (R01651, EC 1.2.1.25). Catalysed by dihydrolipoyl dehydrogenase: lpdA, odhL.
* L-Alanine <=> Pyruvate. L-Alanine + Glyoxylate <=> Pyruvate + Glycine (R00369, EC 2.6.1.-). Catalysed by 2-aminoadipate transaminase: KUM_0365.
* 2-(2'-Methylthio)ethylmalic acid <=> 3-(2'-Methylthio)ethylmalic acid (R08620, EC 4.2.1.170). Catalysed by 3-isopropylmalate/(R)-2-methylmalate dehydratase large subunit: leuC2.
* 2-(3'-Methylthio)propylmalic acid <=> 3-(3'-Methylthio)propylmalic acid (R08624, EC 4.2.1.170). Catalysed by 3-isopropylmalate/(R)-2-methylmalate dehydratase large subunit: leuC2.
* 2-(4'-Methylthio)butylmalic acid <=> 3-(4'-Methylthio)butylmalic acid (R08628, EC 4.2.1.170). Catalysed by 3-isopropylmalate/(R)-2-methylmalate dehydratase large subunit: leuC2.
* 2-(5'-Methylthio)pentylmalic acid <=> 3-(5'-Methylthio)pentylmalic acid (R08634, EC 4.2.1.170). Catalysed by 3-isopropylmalate/(R)-2-methylmalate dehydratase large subunit: leuC2.
* 2-(6'-Methylthio)hexylmalic acid <=> 3-(6'-Methylthio)hexylmalic acid (R08641, EC 4.2.1.170). Catalysed by 3-isopropylmalate/(R)-2-methylmalate dehydratase large subunit: leuC2.
* 2-(7'-Methylthio)heptylmalic acid <=> 3-(7'-Methylthio)heptylmalic acid (R08645, EC 4.2.1.170). Catalysed by 3-isopropylmalate/(R)-2-methylmalate dehydratase large subunit: leuC2.

Name of this pathway: 2-Oxocarboxylic acid metabolism - Taylorella asinigenitalis 14/45
KEGG pathway tat01210
Class: Pathway map

Modules complete in this genome:
* Citrate cycle, first carbon oxidation, oxaloacetate => 2-oxoglutarate (M00010)
* Citrate cycle, second carbon oxidation, 2-oxoglutarate => oxaloacetate (M00011)
* Leucine biosynthesis, 2-oxoisovalerate => 2-oxoisocaproate (M00432)
* Pyruvate oxidation, pyruvate => acetyl-CoA (M00307)
